Path2Models BMID000000142124: Phenylalanine, tyrosine and tryptophan biosynthesis
Organism: Chlamydia psittaci CP3
9 reactions and 6 genes.
The model assigns no subsystems; reactions are grouped by the KEGG pathway of their KEGG reaction, so a group may be only a fragment of its pathway. Arrows are two-way because the pipeline did not curate directions.

1. Phosphoenolpyruvate:D-erythrose-4-phosphate C-(1-carboxyvinyl)transferase (phosphate hydrolysing, 2-carboxy-2-oxoethyl-forming) (MNXR1486_i), EC 2.5.1.54, 4.1.2.15
   H2O + D-erythrose 4-phosphate(2-) + phosphoenolpyruvate ⇌ 7-phospho-2-dehydro-3-deoxy-D-arabino-heptonate + phosphate  (intracellular)
   Genes: B711_0296

2. 2-Dehydro-3-deoxy-D-arabino-heptonate 7-phosphate phosphate-lyase (cyclyzing) (MNXR1594_i), EC 4.2.3.4, 4.6.1.3
   (-)-3-dehydroquinate + phosphate ⇌ 7-phospho-2-dehydro-3-deoxy-D-arabino-heptonate  (intracellular)
   Genes: B711_0835

3. 5-O-(1-Carboxyvinyl)-3-phosphoshikimate phosphate-lyase (chorismate-forming) (MNXR1160_i), EC 4.2.3.5
   chorismate(2-) + phosphate ⇌ 5-O-(1-carboxylatovinyl)-3-phosphonatoshikimate  (intracellular)
   Genes: B711_0834

4. Phosphoenolpyruvate:3-phosphoshikimate 5-O-(1-carboxyvinyl)-transferase (MNXR4464_i), EC 2.5.1.19
   3-phosphoshikimate + phosphoenolpyruvate ⇌ 5-O-(1-carboxylatovinyl)-3-phosphonatoshikimate + phosphate  (intracellular)
   Genes: B711_0832

5. ATP:shikimate 3-phosphotransferase (MNXR4842_i), EC 2.7.1.71
   H(+) + 3-phosphoshikimate + ADP ⇌ ATP + shikimate  (intracellular)
   Genes: B711_0833

6. Shikimate:NADP+ 3-oxidoreductase (MNXR55917_i), EC 1.1.1.25, 1.1.1.282
   H(+) + NADPH + 3-Dehydroshikimate ⇌ NADP(+) + shikimate  (intracellular)
   Genes: B711_0836

7. Shikimate:pyrroloquinoline-quinone 3-oxidoreductase (MNXR59365_i), EC 1.1.5.8, 1.1.99.25
   3-Dehydroshikimate + pyrroloquinoline quinol(3-) ⇌ pyrroloquinoline quinone + shikimate  (intracellular)
   Genes: B711_0836

8. shikimate:NAD+ 3-oxidoreductase (MNXR56274_i), EC 1.1.1.-, 1.1.1.25, 1.1.1.282
   H(+) + NADH(2-) + 3-Dehydroshikimate ⇌ shikimate + NAD(+)  (intracellular)
   Genes: B711_0836

9. 3-Dehydroquinate hydro-lyase (MNXR55233_i), EC 4.2.1.10
   H2O + 3-Dehydroshikimate ⇌ (-)-3-dehydroquinate  (intracellular)
   Genes: B711_0836

Genes: B711_0296, B711_0834, B711_0832, B711_0833, B711_0836, B711_0835